Coproplasma_stercorigallinarum_corn_gapFilled_adapted (ParkinsonLab/Chicken_microbiome): TCA cycle VIII (Chlamydia)
Organism: an organism or community that the file does not name
7 reactions and 2 genes.

reaction | equation | compartment | EC | gene rule | PMID
rxn00260_c0: L-Aspartate:2-oxoglutarate aminotransferase | 2-Oxoglutarate + L-Aspartate ⇌ Oxaloacetate + L-Glutamate | cytosol | 2.6.1.1 | k141_1257_3157_2060 or k141_728_1557_649 | -
rxn00493_c0: L-Phenylalanine:2-oxoglutarate aminotransferase | 2-Oxoglutarate + L-Phenylalanine ⇌ L-Glutamate + Phenylpyruvate | cytosol | 2.6.1.1, 2.6.1.57, 2.6.1.27 | k141_1257_3157_2060 or k141_728_1557_649 | -
rxn00527_c0: L-Tyrosine:2-oxoglutarate aminotransferase | 2-Oxoglutarate + L-Tyrosine ⇌ L-Glutamate + p-hydroxyphenylpyruvate | cytosol | 2.6.1.1 | k141_1257_3157_2060 or k141_728_1557_649 | -
rxn00647_c0: L-Cysteine:2-oxoglutarate aminotransferase | 2-Oxoglutarate + L-Cysteine ⇌ L-Glutamate + Mercaptopyruvate | cytosol | 2.6.1.1 | k141_1257_3157_2060 or k141_728_1557_649 | -
rxn01757_c0: L-Cysteate:2-oxoglutarate aminotransferase | 2-Oxoglutarate + L-Cysteate ⇌ L-Glutamate + 3-Sulfopyruvate | cytosol | 2.6.1.1 | k141_1257_3157_2060 or k141_728_1557_649 | -
rxn01906_c0: 3-Sulfino-L-alanine:2-oxoglutarate aminotransferase | 2-Oxoglutarate + 3-Sulfinoalanine ⇌ L-Glutamate + 3-Sulfinopyruvate | cytosol | 2.6.1.1 | k141_1257_3157_2060 or k141_728_1557_649 | -
rxn15507_c0: L-erythro-4-Hydroxyglutamate:2-oxoglutarate aminotransferase | 2-Oxoglutarate + (2S,4R)-2-amino-4-hydroxypentanedioate ⇌ L-Glutamate + (2R)-2-hydroxy-4-oxopentanedioate | cytosol | 2.6.1.1 | k141_1257_3157_2060 or k141_728_1557_649 | -

Genes: k141_1257_3157_2060, k141_728_1557_649